Carbon metabolism - Corynebacterium anserum
KEGG pathway cans01200
Organism: Corynebacterium anserum (Prokaryotes > Bacteria > Actinomycetota > Corynebacterium)
Derived from the reference map by orthology, which does not show that the pathway is active here.
Class: Pathway map

## Pentose phosphate pathway (Pentose phosphate cycle) (module M00004, complete in this genome)
(1) beta-D-Glucose 6-phosphate => D-Glucono-1,5-lactone 6-phosphate. beta-D-Glucose 6-phosphate + NADP+ <=> D-Glucono-1,5-lactone 6-phosphate + NADPH + H+ (R02736, EC 1.1.1.363, 1.1.1.49). Catalysed by glucose-6-phosphate 1-dehydrogenase: GP473_04520. Alternatively: beta-D-Glucose 6-phosphate + NAD+ <=> D-Glucono-1,5-lactone 6-phosphate + NADH + H+ (R10907, EC 1.1.1.363). Catalysed by glucose-6-phosphate 1-dehydrogenase: GP473_04520.
(2) D-Glucono-1,5-lactone 6-phosphate => 6-Phospho-D-gluconate. D-Glucono-1,5-lactone 6-phosphate + H2O <=> 6-Phospho-D-gluconate (R02035, EC 3.1.1.31). Catalysed by 6-phosphogluconolactonase: pgl (GP473_04530).
(3) 6-Phospho-D-gluconate => D-Ribulose 5-phosphate. 6-Phospho-D-gluconate + NADP+ <=> D-Ribulose 5-phosphate + CO2 + NADPH + H+ (R01528, EC 1.1.1.44). Catalysed by 6-phosphogluconate dehydrogenase: gndA (GP473_04155). Alternatively: 6-Phospho-D-gluconate + NAD+ <=> D-Ribulose 5-phosphate + CO2 + NADH + H+ (R10221, EC 1.1.1.343). Catalysed by 6-phosphogluconate dehydrogenase: gndA.
(4) D-Ribulose 5-phosphate <=> D-Xylulose 5-phosphate (R01529, EC 5.1.3.1). Catalysed by ribulose-phosphate 3-epimerase: rpe (GP473_04605).
(5) From the product of step 3: D-Ribulose 5-phosphate <=> D-Ribose 5-phosphate. D-Ribose 5-phosphate <=> D-Ribulose 5-phosphate (R01056, EC 5.3.1.6). Catalysed by ribose 5-phosphate isomerase B: GP473_02520.
(6) D-Ribose 5-phosphate + D-Xylulose 5-phosphate <=> Sedoheptulose 7-phosphate + D-Glyceraldehyde 3-phosphate. Sedoheptulose 7-phosphate + D-Glyceraldehyde 3-phosphate <=> D-Ribose 5-phosphate + D-Xylulose 5-phosphate (R01641, EC 2.2.1.1). Catalysed by transketolase: GP473_04510.
(7) Sedoheptulose 7-phosphate + D-Glyceraldehyde 3-phosphate <=> D-Erythrose 4-phosphate + D-Fructose 6-phosphate (R08575, EC 2.2.1.2). Catalysed by transaldolase: tal (GP473_04515).
(8) D-Erythrose 4-phosphate + D-Xylulose 5-phosphate <=> D-Fructose 6-phosphate + D-Glyceraldehyde 3-phosphate. D-Fructose 6-phosphate + D-Glyceraldehyde 3-phosphate <=> D-Erythrose 4-phosphate + D-Xylulose 5-phosphate (R01067, EC 2.2.1.1). Catalysed by transketolase: GP473_04510.
(9) D-Fructose 6-phosphate <=> alpha-D-Glucose 6-phosphate. alpha-D-Glucose 6-phosphate <=> D-Fructose 6-phosphate (R13199, EC 5.3.1.9). Catalysed by glucose-6-phosphate isomerase: GP473_02145.
(10) alpha-D-Glucose 6-phosphate <=> beta-D-Glucose 6-phosphate (R02739, EC 5.3.1.9). Catalysed by glucose-6-phosphate isomerase: GP473_02145.

## Glycolysis (Embden-Meyerhof pathway), glucose => pyruvate (module M00001, complete in this genome)
(1) alpha-D-Glucose => alpha-D-Glucose 6-phosphate. ATP + alpha-D-Glucose <=> ADP + alpha-D-Glucose 6-phosphate (R01786, EC 2.7.1.2). Catalysed by glucokinase: GP473_03330. Alternatively: Polyphosphate + alpha-D-Glucose <=> Polyphosphate + alpha-D-Glucose 6-phosphate (R02189, EC 2.7.1.63). Catalysed by polyphosphate glucokinase: GP473_05015.
(2) alpha-D-Glucose 6-phosphate <=> D-Fructose 6-phosphate. Reaction R13199 (GP473_02145), as in step 9 of module M00004.
(3) D-Fructose 6-phosphate => D-Fructose 1,6-bisphosphate. ATP + D-Fructose 6-phosphate <=> ADP + D-Fructose 1,6-bisphosphate (R00756, EC 2.7.1.11). Catalysed by ATP-dependent phosphofructokinase / diphosphate-dependent phosphofructokinase: GP473_05860.
(4) D-Fructose 1,6-bisphosphate <=> Glycerone phosphate + D-Glyceraldehyde 3-phosphate (R01068, EC 4.1.2.13). Catalysed by fructose-bisphosphate aldolase, class II: fbaA (GP473_01025).
(5) Glycerone phosphate <=> D-Glyceraldehyde 3-phosphate. D-Glyceraldehyde 3-phosphate <=> Glycerone phosphate (R01015, EC 5.3.1.1). Catalysed by triosephosphate isomerase (TIM): GP473_04545.
(6) D-Glyceraldehyde 3-phosphate <=> 3-Phospho-D-glyceroyl phosphate. D-Glyceraldehyde 3-phosphate + Orthophosphate + NAD+ <=> 3-Phospho-D-glyceroyl phosphate + NADH + H+ (R01061, EC 1.2.1.12). Catalysed by glyceraldehyde 3-phosphate dehydrogenase (phosphorylating): GP473_04055, gap (GP473_04555).
(7) 3-Phospho-D-glyceroyl phosphate <=> 3-Phospho-D-glycerate. ATP + 3-Phospho-D-glycerate <=> ADP + 3-Phospho-D-glyceroyl phosphate (R01512, EC 2.7.2.3). Catalysed by phosphoglycerate kinase: pgk (GP473_04550).
(8) 3-Phospho-D-glycerate <=> 2-Phospho-D-glycerate. 2-Phospho-D-glycerate <=> 3-Phospho-D-glycerate (R01518, EC 5.4.2.11). Catalysed by 2,3-bisphosphoglycerate-dependent phosphoglycerate mutase: GP473_08295.
(9) 2-Phospho-D-glycerate <=> Phosphoenolpyruvate. 2-Phospho-D-glycerate <=> Phosphoenolpyruvate + H2O (R00658, EC 4.2.1.11). Catalysed by enolase 1/2/3: GP473_06605.
(10) Phosphoenolpyruvate => Pyruvate. ATP + Pyruvate <=> ADP + Phosphoenolpyruvate (R00200, EC 2.7.1.40). Catalysed by pyruvate kinase: pyk (GP473_03710).

## Citrate cycle (TCA cycle, Krebs cycle) (module M00009, complete in this genome)
(1) Acetyl-CoA + Oxaloacetate <=> Citrate. Citrate + CoA <=> Acetyl-CoA + H2O + Oxaloacetate (R00351, EC 2.3.3.1, 2.3.3.5). Catalysed by citrate synthase: GP473_02015; 2-methylcitrate synthase: GP473_07325.
(2) Citrate => Isocitrate. Citrate <=> cis-Aconitate + H2O (R01325, EC 4.2.1.3). Catalysed by aconitate hydratase A / 2-methylisocitrate dehydratase: acnA (GP473_04390). Then: Isocitrate <=> cis-Aconitate + H2O (R01900, EC 4.2.1.3). Catalysed by aconitate hydratase A / 2-methylisocitrate dehydratase: acnA. Alternatively: Citrate <=> Isocitrate (R01324, EC 4.2.1.3). Catalysed by aconitate hydratase A / 2-methylisocitrate dehydratase: acnA.
(3) Isocitrate => 2-Oxoglutarate. Isocitrate + NADP+ <=> Oxalosuccinate + NADPH + H+ (R01899, EC 1.1.1.42). Catalysed by isocitrate dehydrogenase: GP473_07440. Then: Oxalosuccinate <=> 2-Oxoglutarate + CO2 (R00268, EC 1.1.1.42). Catalysed by isocitrate dehydrogenase: GP473_07440. Alternatively: Isocitrate + NADP+ <=> 2-Oxoglutarate + CO2 + NADPH + H+ (R00267, EC 1.1.1.42). Catalysed by isocitrate dehydrogenase: GP473_07440.
(4) 2-Oxoglutarate + Enzyme N6-(lipoyl)lysine => [Dihydrolipoyllysine-residue succinyltransferase] S-succinyldihydrolipoyllysine. 2-Oxoglutarate + Thiamin diphosphate <=> 3-Carboxy-1-hydroxypropyl-ThPP + CO2 (R00621, EC 1.2.4.2). Catalysed by multifunctional 2-oxoglutarate metabolism enzyme: GP473_06190. Then: 3-Carboxy-1-hydroxypropyl-ThPP + Enzyme N6-(lipoyl)lysine <=> [Dihydrolipoyllysine-residue succinyltransferase] S-succinyldihydrolipoyllysine + Thiamin diphosphate (R03316, EC 1.2.4.2). Catalysed by multifunctional 2-oxoglutarate metabolism enzyme: GP473_06190. Alternatively: 2-Oxoglutarate + Enzyme N6-(lipoyl)lysine <=> [Dihydrolipoyllysine-residue succinyltransferase] S-succinyldihydrolipoyllysine + CO2 (R01700, EC 1.2.4.2). Catalysed by multifunctional 2-oxoglutarate metabolism enzyme: GP473_06190.
(5) [Dihydrolipoyllysine-residue succinyltransferase] S-succinyldihydrolipoyllysine => Succinyl-CoA + Enzyme N6-(dihydrolipoyl)lysine. Succinyl-CoA + Enzyme N6-(dihydrolipoyl)lysine <=> CoA + [Dihydrolipoyllysine-residue succinyltransferase] S-succinyldihydrolipoyllysine (R02570, EC 2.3.1.61). Catalysed by multifunctional 2-oxoglutarate metabolism enzyme: GP473_06190.
(6) Enzyme N6-(dihydrolipoyl)lysine => Enzyme N6-(lipoyl)lysine. Enzyme N6-(dihydrolipoyl)lysine + NAD+ <=> Enzyme N6-(lipoyl)lysine + NADH + H+ (R07618, EC 1.8.1.4). Catalysed by dihydrolipoyl dehydrogenase: lpdA (GP473_08515).
(7) Succinyl-CoA <=> Succinate. Succinyl-CoA + Acetate <=> Acetyl-CoA + Succinate (R10343, EC 2.8.3.18). Catalysed by succinyl-CoA:acetate CoA-transferase: GP473_01835.
(8) Succinate <=> Fumarate. Quinone + Succinate <=> Hydroquinone + Fumarate (R02164, EC 1.3.5.1). Catalysed by succinate dehydrogenase flavoprotein subunit: sdhA (GP473_08475); succinate dehydrogenase iron-sulfur subunit: GP473_08470; succinate dehydrogenase cytochrome b subunit: GP473_08480.
(9) Fumarate <=> (S)-Malate. (S)-Malate <=> Fumarate + H2O (R01082, EC 4.2.1.2). Catalysed by fumarate hydratase, class II: GP473_06435.
(10) (S)-Malate => Oxaloacetate. (S)-Malate + NAD+ <=> Oxaloacetate + NADH + H+ (R00342, EC 1.1.1.37). Catalysed by malate dehydrogenase: GP473_02630. Alternatively: (S)-Malate + Quinone <=> Oxaloacetate + Hydroquinone (R00361, EC 1.1.5.4). Catalysed by malate dehydrogenase (quinone): mqo (GP473_05345).

## Methylcitrate cycle (module M00982, complete in this genome)
(1) Oxaloacetate + Propanoyl-CoA <=> 2-Methylcitrate. 2-Methylcitrate + CoA <=> Propanoyl-CoA + Oxaloacetate + H2O (R00931, EC 2.3.3.5). Catalysed by 2-methylcitrate synthase: GP473_07325.
(2) 2-Methylcitrate => 2-Methyl-trans-aconitate. Reaction R11263. No gene is listed for this step.
(3) 2-Methyl-trans-aconitate => (Z)-But-2-ene-1,2,3-tricarboxylate. Reaction R11264. No gene is listed for this step.
- Alternative to steps 2-3: 2-Methylcitrate => (Z)-But-2-ene-1,2,3-tricarboxylate. 2-Methylcitrate <=> (Z)-But-2-ene-1,2,3-tricarboxylate + H2O (R04424, EC 4.2.1.79). Catalysed by 2-methylcitrate dehydratase: GP473_07330.
(4) (Z)-But-2-ene-1,2,3-tricarboxylate <=> (2S,3R)-3-Hydroxybutane-1,2,3-tricarboxylate. (2S,3R)-3-Hydroxybutane-1,2,3-tricarboxylate <=> (Z)-But-2-ene-1,2,3-tricarboxylate + H2O (R04425, EC 4.2.1.99). Catalysed by aconitate hydratase A / 2-methylisocitrate dehydratase: acnA.
(5) (2S,3R)-3-Hydroxybutane-1,2,3-tricarboxylate <=> Succinate. (2S,3R)-3-Hydroxybutane-1,2,3-tricarboxylate <=> Pyruvate + Succinate (R00409, EC 4.1.3.30). Catalysed by isocitrate/methylisocitrate lyase: aceA (GP473_08500).
(6) Succinate <=> Fumarate. Reaction R02164 (sdhA, GP473_08470, GP473_08480), as in step 8 of module M00009.
(7) Fumarate <=> (S)-Malate. Reaction R01082 (GP473_06435), as in step 9 of module M00009.
(8) (S)-Malate => Oxaloacetate. Reaction R00342 (GP473_02630), as in step 10 of module M00009. Alternatively: Reaction R00361 (mqo), as in step 10 of module M00009.

## Glyoxylate cycle (module M00012, complete in this genome)
(1) Acetyl-CoA + Oxaloacetate <=> Citrate. Reaction R00351 (GP473_02015, GP473_07325), as in step 1 of module M00009.
(2) Citrate => cis-Aconitate. Reaction R01325 (acnA), as in step 2 of module M00009.
(3) cis-Aconitate => Isocitrate. Reaction R01900 (acnA), as in step 2 of module M00009.
(4) Isocitrate => Glyoxylate. Isocitrate <=> Succinate + Glyoxylate (R00479, EC 4.1.3.1). Catalysed by isocitrate/methylisocitrate lyase: aceA.
(5) Acetyl-CoA + Glyoxylate <=> (S)-Malate. (S)-Malate + CoA <=> Acetyl-CoA + H2O + Glyoxylate (R00472, EC 2.3.3.9). Catalysed by malate synthase: GP473_08495.
(6) (S)-Malate <=> Oxaloacetate. Reaction R00342 (GP473_02630), as in step 10 of module M00009.

## Glycine cleavage system (module M00621, complete in this genome)
(1) Glycine + Lipoylprotein <=> [Protein]-S8-aminomethyldihydrolipoyllysine + CO2 (R03425, EC 1.4.4.2). Catalysed by glycine cleavage system P protein (glycine dehydrogenase): gcvP (GP473_00980).
(2) [Protein]-S8-aminomethyldihydrolipoyllysine + Tetrahydrofolate <=> Dihydrolipoylprotein + 5,10-Methylenetetrahydrofolate + Ammonia (R04125, EC 2.1.2.10). Catalysed by glycine cleavage system T protein (aminomethyltransferase): gcvT (GP473_00985).
(3) Dihydrolipoylprotein => Lipoylprotein. Dihydrolipoylprotein + NAD+ <=> Lipoylprotein + NADH + H+ (R03815, EC 1.8.1.4). Catalysed by dihydrolipoyl dehydrogenase: lpdA.
(4) From the substrate of step 2: Glycine + Tetrahydrofolate => Ammonia + 5,10-Methylenetetrahydrofolate. Glycine + Tetrahydrofolate + NAD+ <=> 5,10-Methylenetetrahydrofolate + Ammonia + CO2 + NADH + H+ (R01221, EC 1.4.1.27). Catalysed by glycine cleavage system P protein (glycine dehydrogenase): gcvP; dihydrolipoyl dehydrogenase: lpdA; glycine cleavage system T protein (aminomethyltransferase): gcvT; glycine cleavage system H protein: gcvH (GP473_00990).

## Serine biosynthesis, glycerate-3P => serine (module M00020, complete in this genome)
(1) 3-Phospho-D-glycerate => 3-Phosphonooxypyruvate. 3-Phospho-D-glycerate + NAD+ <=> 3-Phosphonooxypyruvate + NADH + H+ (R01513, EC 1.1.1.95). Catalysed by D-3-phosphoglycerate dehydrogenase / 2-oxoglutarate reductase: GP473_05795.
(2) 3-Phosphonooxypyruvate => O-Phospho-L-serine. O-Phospho-L-serine + 2-Oxoglutarate <=> 3-Phosphonooxypyruvate + L-Glutamate (R04173, EC 2.6.1.52). Catalysed by phosphoserine aminotransferase: serC (GP473_02010).
(3) O-Phospho-L-serine => L-Serine. O-Phospho-L-serine + H2O <=> L-Serine + Orthophosphate (R00582, EC 3.1.3.3). Catalysed by phosphoserine phosphatase: serB (GP473_02325).

## Cysteine biosynthesis, serine => cysteine (module M00021, complete in this genome)
(1) L-Serine => O-Acetyl-L-serine. L-Serine + Acetyl-CoA <=> O-Acetyl-L-serine + CoA (R00586, EC 2.3.1.30). Catalysed by serine O-acetyltransferase: cysE (GP473_01870).
(2) O-Acetyl-L-serine + Hydrogen sulfide => L-Cysteine. O-Acetyl-L-serine + Hydrogen sulfide <=> L-Cysteine + Acetate (R00897, EC 2.5.1.47). Catalysed by cysteine synthase: cysK (GP473_01875).

## Phosphate acetyltransferase-acetate kinase pathway, acetyl-CoA => acetate (module M00579, complete in this genome)
(1) Acetyl-CoA <=> Acetyl phosphate. Acetyl-CoA + Orthophosphate <=> CoA + Acetyl phosphate (R00230, EC 2.3.1.8). Catalysed by phosphate acetyltransferase: GP473_01230.
(2) Acetyl phosphate <=> Acetate. ATP + Acetate <=> ADP + Acetyl phosphate (R00315, EC 2.7.2.1). Catalysed by acetate kinase: GP473_01235.

## Reductive pentose phosphate cycle (Calvin cycle) (module M00165, partly present)
(1) CO2 + D-Ribulose 1,5-bisphosphate => 3-Phospho-D-glycerate. Reaction R00024. No gene is listed for this step.
(2) 3-Phospho-D-glycerate <=> 3-Phospho-D-glyceroyl phosphate. Reaction R01512 (pgk), as in step 7 of module M00001.
(3) 3-Phospho-D-glyceroyl phosphate <=> D-Glyceraldehyde 3-phosphate. Reaction R01061 (GP473_04055, gap), as in step 6 of module M00001.
(4) D-Glyceraldehyde 3-phosphate <=> Glycerone phosphate. Reaction R01015 (GP473_04545), as in step 5 of module M00001.
(5) D-Glyceraldehyde 3-phosphate + Glycerone phosphate <=> D-Fructose 1,6-bisphosphate. Reaction R01068 (fbaA), as in step 4 of module M00001.
(6) D-Fructose 1,6-bisphosphate => D-Fructose 6-phosphate. D-Fructose 1,6-bisphosphate + H2O <=> D-Fructose 6-phosphate + Orthophosphate (R00762, EC 3.1.3.11). Catalysed by fructose-1,6-bisphosphatase II: glpX (GP473_06430).
(7) D-Fructose 6-phosphate + D-Glyceraldehyde 3-phosphate <=> D-Erythrose 4-phosphate + D-Xylulose 5-phosphate. Reaction R01067 (GP473_04510), as in step 8 of module M00004.
(8) D-Erythrose 4-phosphate + Glycerone phosphate => Sedoheptulose 1,7-bisphosphate. Sedoheptulose 1,7-bisphosphate <=> Glycerone phosphate + D-Erythrose 4-phosphate (R01829, EC 4.1.2.13). Catalysed by fructose-bisphosphate aldolase, class II: fbaA.
(9) From the product of step 7: D-Erythrose 4-phosphate + D-Fructose 6-phosphate <=> Sedoheptulose 7-phosphate + D-Glyceraldehyde 3-phosphate. Reaction R08575 (tal), as in step 7 of module M00004.
(10) From the product of step 8: Sedoheptulose 1,7-bisphosphate => Sedoheptulose 7-phosphate. Reaction R01845. No gene is listed for this step.
(11) Sedoheptulose 7-phosphate + D-Glyceraldehyde 3-phosphate <=> D-Ribose 5-phosphate + D-Xylulose 5-phosphate. Reaction R01641 (GP473_04510), as in step 6 of module M00004.
(12) D-Ribose 5-phosphate <=> D-Ribulose 5-phosphate. Reaction R01056 (GP473_02520), as in step 5 of module M00004.
(13) From the product of step 11: D-Xylulose 5-phosphate <=> D-Ribulose 5-phosphate. Reaction R01529 (rpe), as in step 4 of module M00004.
(14) D-Ribulose 5-phosphate => D-Ribulose 1,5-bisphosphate. Reaction R01523. No gene is listed for this step.

## Further reactions
- Acetyl-CoA => Malonyl-CoA. ATP + Acetyl-CoA + HCO3- <=> ADP + Orthophosphate + Malonyl-CoA (R00742, EC 6.4.1.2). Catalysed by acetyl-CoA/propionyl-CoA/long-chain acyl-CoA carboxylase, biotin carboxylase, biotin carboxyl carrier protein: GP473_05940, GP473_07345.
- 3-Hydroxypropionyl-CoA => Propenoyl-CoA. 3-Hydroxypropionyl-CoA <=> Propenoyl-CoA + H2O (R03045, EC 4.2.1.17). Catalysed by 3-hydroxyacyl-CoA dehydrogenase / enoyl-CoA hydratase / 3-hydroxybutyryl-CoA epimerase: GP473_00710.
- Propanoyl-CoA => (S)-Methylmalonyl-CoA. ATP + Propanoyl-CoA + HCO3- <=> ADP + Orthophosphate + (S)-Methylmalonyl-CoA (R01859, EC 6.4.1.3). Catalysed by propionyl-CoA carboxylase beta subunit: GP473_05935; acetyl-CoA/propionyl-CoA/long-chain acyl-CoA carboxylase, biotin carboxylase, biotin carboxyl carrier protein: GP473_05940, GP473_07345; propionyl-CoA/long-chain acyl-CoA carboxylase carboxyl transferase subunit: GP473_07310.
- Crotonoyl-CoA <=> (S)-3-Hydroxybutanoyl-CoA. (S)-3-Hydroxybutanoyl-CoA <=> Crotonoyl-CoA + H2O (R03026, EC 4.2.1.17). Catalysed by 3-hydroxyacyl-CoA dehydrogenase / enoyl-CoA hydratase / 3-hydroxybutyryl-CoA epimerase: GP473_00710.
- (S)-3-Hydroxybutanoyl-CoA <=> Acetoacetyl-CoA. (S)-3-Hydroxybutanoyl-CoA + NAD+ <=> Acetoacetyl-CoA + NADH + H+ (R01975, EC 1.1.1.35). Catalysed by 3-hydroxyacyl-CoA dehydrogenase / enoyl-CoA hydratase / 3-hydroxybutyryl-CoA epimerase: GP473_00710.
- Acetoacetyl-CoA <=> Acetyl-CoA. 2 Acetyl-CoA <=> CoA + Acetoacetyl-CoA (R00238, EC 2.3.1.9). Catalysed by acetyl-CoA C-acetyltransferase: GP473_00715, GP473_03805, GP473_06885.
- Phosphoenolpyruvate => Oxaloacetate. Orthophosphate + Oxaloacetate <=> H2O + Phosphoenolpyruvate + CO2 (R00345, EC 4.1.1.31). Catalysed by phosphoenolpyruvate carboxylase: GP473_04540.
- Hydrogen peroxide => Oxygen. 2 Hydrogen peroxide <=> Oxygen + 2 H2O (R00009, EC 1.11.1.6). Catalysed by catalase: GP473_08755.
- Glycine => L-Serine. 5,10-Methylenetetrahydrofolate + Glycine + H2O <=> Tetrahydrofolate + L-Serine (R00945, EC 2.1.2.1). Catalysed by glycine hydroxymethyltransferase: GP473_06480.
- Formate + Tetrahydrofolate => 10-Formyltetrahydrofolate. Tetrahydrofolate + Formate + ATP <=> ADP + Orthophosphate + 10-Formyltetrahydrofolate (R00943, EC 6.3.4.3). Catalysed by formate--tetrahydrofolate ligase: GP473_04050.
- 10-Formyltetrahydrofolate => 5,10-Methenyltetrahydrofolate. 5,10-Methenyltetrahydrofolate + H2O <=> 10-Formyltetrahydrofolate + H+ (R01655, EC 3.5.4.9). Catalysed by methylenetetrahydrofolate dehydrogenase (NADP+) / methenyltetrahydrofolate cyclohydrolase: GP473_07465.
- 5,10-Methenyltetrahydrofolate => 5,10-Methylenetetrahydrofolate. 5,10-Methylenetetrahydrofolate + NADP+ <=> 5,10-Methenyltetrahydrofolate + NADPH (R01220, EC 1.5.1.5). Catalysed by methylenetetrahydrofolate dehydrogenase (NADP+) / methenyltetrahydrofolate cyclohydrolase: GP473_07465.
- 5,10-Methylenetetrahydrofolate => 5-Methyltetrahydrofolate. 5-Methyltetrahydrofolate + NAD+ <=> 5,10-Methylenetetrahydrofolate + NADH + H+ (R07168, EC 1.5.1.54). Catalysed by methylenetetrahydrofolate reductase (NADH): metF (GP473_03380).
- Propanoyl-CoA => Propenoyl-CoA. Propanoyl-CoA + Oxygen <=> Propenoyl-CoA + Hydrogen peroxide (R12356, EC 1.3.3.6). Catalysed by acyl-CoA oxidase: GP473_08540.
- D-Ribose 5-phosphate <=> 5-Phospho-alpha-D-ribose 1-diphosphate. ATP + D-Ribose 5-phosphate <=> AMP + 5-Phospho-alpha-D-ribose 1-diphosphate (R01049, EC 2.7.6.1). Catalysed by ribose-phosphate pyrophosphokinase: GP473_06665.
- Pyruvate => Acetyl-CoA. Pyruvate + CoA + NAD+ <=> Acetyl-CoA + CO2 + NADH + H+ (R00209, EC 1.2.1.104). Catalysed by pyruvate dehydrogenase E1 component: aceE (GP473_03070); dihydrolipoyl dehydrogenase: lpdA; pyruvate dehydrogenase E2 component (dihydrolipoyllysine-residue acetyltransferase): sucB (GP473_03235).
- Butanoyl-CoA => Crotonoyl-CoA. Butanoyl-CoA + FAD <=> FADH2 + Crotonoyl-CoA (R01175, EC 1.3.3.6). Catalysed by acyl-CoA oxidase: GP473_08540.
- (S)-3-Hydroxybutanoyl-CoA <=> Acetoacetyl-CoA. (S)-3-Hydroxybutanoyl-CoA + NADP+ <=> Acetoacetyl-CoA + NADPH + H+ (R01976, EC 1.1.1.157). Catalysed by 3-hydroxybutyryl-CoA dehydrogenase: GP473_02855.
- 2-Oxoglutarate => Succinyl-CoA. 2-Oxoglutarate + CoA + NAD+ <=> Succinyl-CoA + CO2 + NADH + H+ (R08549, EC 1.2.1.105). Catalysed by dihydrolipoyl dehydrogenase: lpdA; multifunctional 2-oxoglutarate metabolism enzyme: GP473_06190.
- alpha-D-Glucose 6-phosphate <=> beta-D-Fructose 6-phosphate (R02740, EC 5.3.1.9). Catalysed by glucose-6-phosphate isomerase: GP473_02145.
- L-Serine => Ammonia + Pyruvate. L-Serine <=> Pyruvate + Ammonia (R00220, EC 4.3.1.19). Catalysed by threonine dehydratase: ilvA (GP473_05890).
- D-Gluconic acid => 6-Phospho-D-gluconate. ATP + D-Gluconic acid <=> ADP + 6-Phospho-D-gluconate (R01737, EC 2.7.1.12). Catalysed by gluconokinase: GP473_01820.

## Modules complete in this genome
- Serine biosynthesis, glycerate-3P => serine (M00020)
- Cysteine biosynthesis, serine => cysteine (M00021)
- Citrate cycle, first carbon oxidation, oxaloacetate => 2-oxoglutarate (M00010)
- Citrate cycle, second carbon oxidation, 2-oxoglutarate => oxaloacetate (M00011)
- Glyoxylate cycle (M00012)
- Glycolysis, core module involving three-carbon compounds (M00002)
- Pentose phosphate pathway (Pentose phosphate cycle) (M00004)
- PRPP biosynthesis, ribose-5P => PRPP (M00005)
- Pentose phosphate pathway, oxidative phase, glucose-6P => ribulose-5P (M00006)
- Glycolysis (Embden-Meyerhof pathway), glucose => pyruvate (M00001)
- Pentose phosphate pathway, non-oxidative phase, fructose-6P => ribose-5P (M00007)
- Citrate cycle (TCA cycle, Krebs cycle) (M00009)
- Glycine cleavage system (M00621)
- Phosphate acetyltransferase-acetate kinase pathway, acetyl-CoA => acetate (M00579)
- CAM (Crassulacean acid metabolism), dark (M00168)
- Pyruvate oxidation, pyruvate => acetyl-CoA (M00307)
- Methylcitrate cycle (M00982)
